Model Exported from COBRA Toolbox (pwendering/COMMIT): Reactions with no subsystem (part 4 of 7)
Organism: an organism or community that the file does not name
1614 reactions and 706 genes.

- H+ + Pyruvate + a [pyruvate dehydrogenase E2 protein] N6-lipoyl-L-lysine → CO2 + a [pyruvate dehydrogenase E2 protein] N6-S-acetyldihydrolipoyl-L-lysine in the cytosol. MNXR123105_c, encoded by Soil782|Soil782.peg.888 or Soil782|Soil782.peg.153.
- H+ + Pyruvate + O2 + Phosphate → CO2 + Hydrogen peroxide + Acetyl phosphate in the cytosol. MNXR106431_c, encoded by Soil782|Soil782.peg.1993 or Soil782|Soil782.peg.742.
- H+ + NADH + Pyruvate → D-Lactate + NAD+ in the cytosol. MNXR101037_c, encoded by Soil782|Soil782.peg.1996 or Soil782|Soil782.peg.1799.
- D-Lactate + 2 an oxidized c-type cytochrome → 2 H+ + Pyruvate + 4 Cytochrome c2 plus in the cytosol. MNXR140040_c, encoded by Soil782|Soil782.peg.3262.
- L-Valine + Pyruvate ⇌ 3-Methyl-2-oxobutanoate + L-Alanine in the cytosol. MNXR105217_c, encoded by Soil782|Soil782.peg.396.
- 5,10-Methylenetetrahydrofolate + H2O + 3-Methyl-2-oxobutanoate → 5,6,7,8-Tetrahydrofolate + 2-Dehydropantoate in the cytosol. MNXR101702_c, encoded by Soil782|Soil782.peg.1559.
- 10-Formyltetrahydrofolate + N1-(5-Phospho-D-ribosyl)glycinamide ⇌ H+ + N2-Formyl-N1-(5-phospho-D-ribosyl)glycinamide + 5,6,7,8-Tetrahydrofolate in the cytosol. MNXR99623_c, encoded by Soil782|Soil782.peg.2527.
- H2O + ATP + L-Glutamine + N2-Formyl-N1-(5-phospho-D-ribosyl)glycinamide → H+ + 2-(Formamido)-N1-(5-phospho-D-ribosyl)acetamidine + ADP + L-Glutamate + Phosphate in the cytosol. MNXR138721_c, encoded by Soil782|Soil782.peg.1312 and Soil782|Soil782.peg.1313.
- ATP + 2-(Formamido)-N1-(5-phospho-D-ribosyl)acetamidine → 2 H+ + 5-amino-1-(5-phospho-D-ribosyl)imidazole + ADP + Phosphate in the cytosol. MNXR138720_c, encoded by Soil782|Soil782.peg.40.
- CO2 + 5-amino-1-(5-phospho-D-ribosyl)imidazole ⇌ H+ + 5-amino-1-(5-phospho-D-ribosyl)imidazole-4-carboxylate in the cytosol. MNXR95646_c, encoded by Soil782|Soil782.peg.2429 or (Soil782|Soil782.peg.1428 and Soil782|Soil782.peg.2428) or (Soil782|Soil782.peg.2428 and Soil782|Soil782.peg.2429).
- ATP + L-Aspartate + 5-amino-1-(5-phospho-D-ribosyl)imidazole-4-carboxylate → H+ + (S)-2-[5-Amino-1-(5-phospho-D-ribosyl)imidazole-4-carboxamido]succinate + ADP + Phosphate in the cytosol. MNXR108987_c, encoded by Soil782|Soil782.peg.48.
- H+ + 5-amino-1-(5-phospho-D-ribosyl)imidazole-4-carboxylate → CO2 + AIR in the cytosol. MNXR108735_c, encoded by (Soil782|Soil782.peg.2429 and Soil782|Soil782.peg.2428) or Soil782|Soil782.peg.2428 or Soil782|Soil782.peg.2429.
- ATP + AIR + Bicarbonate → H+ + 5-amino-1-(5-phospho-D-ribosyl)imidazole-4-carboxylate + ADP + Phosphate in the cytosol. MNXR134814_c, encoded by Soil782|Soil782.peg.2428 and Soil782|Soil782.peg.2429.
- ATP + L-Aspartate + 5-amino-1-(5-phospho-D-ribosyl)imidazole-4-carboxylate → H+ + ADP + Phosphate + SAICAR in the cytosol. MNXR103158_c, encoded by Soil782|Soil782.peg.48.
- 5 Phosphoribosylformylglycinamidine + ATP ⇌ H+ + AIR + ADP + Phosphate in the cytosol. MNXR108734_c, encoded by Soil782|Soil782.peg.40.
- ATP + AIR + Bicarbonate → 2 H+ + N5-carboxyaminoimidazole ribonucleotide + ADP + Phosphate in the cytosol. MNXR111053_c, encoded by Soil782|Soil782.peg.2428.
- N5-carboxyaminoimidazole ribonucleotide → 5-amino-1-(5-phospho-D-ribosyl)imidazole-4-carboxylate in the cytosol. MNXR95645_c, encoded by Soil782|Soil782.peg.2429.
- 2-Oxoglutarate + L-Tyrosine ⇌ 3-(4-Hydroxyphenyl)pyruvate + L-Glutamate in the cytosol. MNXR105000_c, encoded by Soil782|Soil782.peg.2183 or Soil782|Soil782.peg.266 or Soil782|Soil782.peg.415.
- L-Valine + 2-Oxoglutarate ⇌ 3-Methyl-2-oxobutanoate + L-Glutamate in the cytosol. MNXR96230_c, encoded by Soil782|Soil782.peg.2009.
- CoA + 3-Methyl-2-oxobutanoate + NAD+ → NADH + CO2 + Isobutyryl-CoA in the cytosol. MNXR102173_c, encoded by Soil782|Soil782.peg.888 or (Soil782|Soil782.peg.153 and Soil782|Soil782.peg.1571) or (Soil782|Soil782.peg.153 and Soil782|Soil782.peg.491) or (Soil782|Soil782.peg.491 and Soil782|Soil782.peg.888).
- O2 + 2 Isobutyryl-CoA → 2 H2O + 2 2-Methylprop-2-enoyl-CoA in the cytosol. MNXR95362_c, encoded by Soil782|Soil782.peg.2206 or Soil782|Soil782.peg.2809.
- H2O + 2-Methylprop-2-enoyl-CoA → (S)-3-Hydroxyisobutyryl-CoA in the cytosol. MNXR138263_c, no gene assigned.
- H2O + (S)-3-Hydroxyisobutyryl-CoA → H+ + CoA + 3-Hydroxy-2-methylpropanoate in the cytosol. MNXR137943_c, no gene assigned.
- 3-Hydroxy-2-methylpropanoate + NAD+ → H+ + NADH + (S)-Methylmalonate semialdehyde in the cytosol. MNXR100633_c, encoded by Soil782|Soil782.peg.813.
- CoA + NAD+ + (S)-Methylmalonate semialdehyde → NADH + CO2 + Propanoyl-CoA in the cytosol. MNXR101666_c, no gene assigned.
- Propanoyl-CoA + Phosphate → CoA + Propanoyl phosphate in the cytosol. MNXR102416_c, no gene assigned.
- Propanoyl phosphate + ADP ⇌ Propionate (n-C3:0) + ATP in the cytosol. MNXR95897_c, encoded by Soil782|Soil782.peg.1167.
- CoA + Propionate (n-C3:0) + ATP → Diphosphate + AMP + Propanoyl-CoA in the cytosol. MNXR95222_c, encoded by Soil782|Soil782.peg.66.
- CoA + ATP + Propionate ⇌ ADP + Propanoyl-CoA + Phosphate in the cytosol. MNXR106752_c, encoded by Soil782|Soil782.peg.1293 or Soil782|Soil782.peg.66.
- O2 + Propanoyl-CoA → Hydrogen peroxide + Acrylyl CoA in the cytosol. MNXR119750_c, encoded by Soil782|Soil782.peg.554 or Soil782|Soil782.peg.1405 or Soil782|Soil782.peg.2230.
- 3 Hydroxypropanoyl CoA ⇌ H2O + Acrylyl CoA in the cytosol. MNXR100691_c, encoded by Soil782|Soil782.peg.1052 or Soil782|Soil782.peg.2676 or Soil782|Soil782.peg.115 or Soil782|Soil782.peg.141.
- H+ + NADPH + Acrylyl CoA → NADP+ + Propanoyl-CoA in the cytosol. MNXR102415_c, encoded by Soil782|Soil782.peg.66 or Soil782|Soil782.peg.1293.
- H2O + Oxaloacetate + Propanoyl-CoA ⇌ H+ + CoA + (2S,3S)-2-methylcitrate in the cytosol. MNXR101417_c, encoded by Soil782|Soil782.peg.1490.
- H2O + Glyoxylate + Propanoyl-CoA → H+ + CoA + (2R,3S)-3-methylmalate in the cytosol. MNXR121603_c, encoded by Soil782|Soil782.peg.2202.
- (2R,3S)-3-methylmalate + NAD+ → NADH + CO2 + 2-Oxobutanoate in the cytosol. MNXR106779_c, encoded by Soil782|Soil782.peg.2008.
- H2O + L-selenocystathionine ⇌ 2 Ammonium + 2-Oxobutanoate + L-selenocysteine in the cytosol. MNXR104315_c, encoded by Soil782|Soil782.peg.220.
- L-selenocysteine + Donor-H2 → 2 H+ + L-Alanine + 2 hydrogen selenide + Acceptor in the cytosol. MNXR123878_c, encoded by Soil782|Soil782.peg.1872 or Soil782|Soil782.peg.2350.
- L-Alanine ⇌ D-Alanine in the cytosol. MNXR95693_c, encoded by Soil782|Soil782.peg.346.
- 2 D-Alanine + ATP → H+ + D-Alanyl-D-alanine + ADP + Phosphate in the cytosol. MNXR95678_c, encoded by Soil782|Soil782.peg.2032.
- ATP + L-Alanine + UDP MurNAc → H+ + ADP + Phosphate + UDP-N-acetylmuramoyl-L-alanine in the cytosol. MNXR141984_c, encoded by Soil782|Soil782.peg.1542.
- L-Alanine + (S)-Methylmalonate semialdehyde ⇌ (S)-3-amino-2-methylpropanoate + Pyruvate in the cytosol. MNXR108720_c, encoded by Soil782|Soil782.peg.2122.
- 2-Oxoglutarate + (S)-3-amino-2-methylpropanoate ⇌ 2 L-Glutamate + (S)-Methylmalonate semialdehyde in the cytosol. MNXR108721_c, encoded by Soil782|Soil782.peg.194.
- H2O + Reduced glutathione ⇌ Cys-Gly + L-Glutamate in the cytosol. MNXR100136_c, encoded by Soil782|Soil782.peg.2564.
- ATP + L-Glutamate + Tetrahydrofolate ⇌ H+ + ADP + Phosphate + THF L glutamate in the cytosol. MNXR139015_c, encoded by Soil782|Soil782.peg.2672 and Soil782|Soil782.peg.2672.
- ATP + 5,6,7,8-Tetrahydrofolate + 2 L-Glutamate ⇌ ADP + Phosphate + THF L glutamate in the cytosol. MNXR139015_c, encoded by Soil782|Soil782.peg.2672.
- H2O + L-Glutamate + NAD(P)+ ⇌ H+ + Ammonium + 2-Oxoglutarate + NAD(P)H in the cytosol. MNXR115927_c, encoded by Soil782|Soil782.peg.598.
- D-Gluconate + NAD(P)+ ⇌ H+ + 5-Dehydro-D-gluconate + NAD(P)H in the cytosol. MNXR115916_c, encoded by Soil782|Soil782.peg.543.
- H2O + 2 5 Dioxopentanoate + NAD(P)+ ⇌ 2 H+ + 2-Oxoglutarate + NAD(P)H in the cytosol. MNXR122475_c, encoded by Soil782|Soil782.peg.1269.
- 2 H+ + 3 Hydroxy L 1 pyrroline 5 carboxylate + NAD(P)H → trans 4 Hydroxy L proline + NAD(P)+ in the cytosol. MNXR123789_c, encoded by Soil782|Soil782.peg.86.
- (R)-Glycerate + NAD(P)+ ⇌ H+ + Hydroxypyruvate + NAD(P)H in the cytosol. MNXR115974_c, encoded by Soil782|Soil782.peg.1799.
- H+ + 2-Hydroxy-3-oxopropanoate + NAD(P)H → (R)-Glycerate + NAD(P)+ in the cytosol. MNXR124078_c, encoded by Soil782|Soil782.peg.743.
- Shikimate + NAD(P)+ → H+ + 3-Dehydroshikimate + NAD(P)H in the cytosol. MNXR122098_c, encoded by Soil782|Soil782.peg.353.
- H+ + Dihydroxyacetone phosphate + NAD(P)H → Glycerol 3-phosphate + NAD(P)+ in the cytosol. MNXR115935_c, encoded by Soil782|Soil782.peg.2031.
- 2 D-Glucose 6-phosphate + NAD(P)+ ⇌ H+ + 6-phospho-D-glucono-1,5-lactone + NAD(P)H in the cytosol. MNXR118956_c, encoded by Soil782|Soil782.peg.1736.
- 3 H+ + 2 3 Hydroxyanthranilate + O2 + NAD(P)H → CO2 + 2 Ammonium + Catechol + NAD(P)+ in the cytosol. MNXR114918_c, encoded by Soil782|Soil782.peg.3132.
- H+ + 2,5-didehydro-D-gluconate + NAD(P)H ⇌ 2-keto-L-gulonate + NAD(P)+ in the cytosol. MNXR117346_c, encoded by Soil782|Soil782.peg.2730 or Soil782|Soil782.peg.1443 or Soil782|Soil782.peg.675.
- Catechol + O2 → 2 H+ + Cis,cis-Muconate in the cytosol. MNXR96458_c, no gene assigned.
- H+ + Cis,cis-Muconate ⇌ Mucolactone in the cytosol. MNXR101764_c, no gene assigned.
- Mucolactone ⇌ 5-Oxo-4,5-dihydrofuran-2-acetate in the cytosol. MNXR101766_c, no gene assigned.
- H2O + 5-Oxo-4,5-dihydrofuran-2-acetate → H+ + 3-Oxoadipate in the cytosol. MNXR102247_c, encoded by Soil782|Soil782.peg.1305.
- Catechol + O2 → H+ + 2-Hydroxymuconate semialdehyde in the cytosol. MNXR96456_c, encoded by Soil782|Soil782.peg.825.
- 2-Hydroxymuconate semialdehyde + H2O → 2 H+ + 2-Oxopent-4-enoate + Formate in the cytosol. MNXR125782_c, encoded by Soil782|Soil782.peg.1305.
- H2O + 2-Oxopent-4-enoate → 4-Hydroxy-2-oxopentanoate in the cytosol. MNXR126136_c, encoded by Soil782|Soil782.peg.826.
- 4-Hydroxy-2-oxopentanoate → Pyruvate + Acetaldehyde in the cytosol. MNXR100679_c, no gene assigned.
- 2-dehydro-3-deoxy-L-rhamnonate ⇌ Pyruvate + L-Lactaldehyde in the cytosol. MNXR107415_c, encoded by Soil782|Soil782.peg.827.
- H2O + L-Lactaldehyde + NAD+ → 2 H+ + NADH + L-Lactate in the cytosol. MNXR101018_c, encoded by Soil782|Soil782.peg.1806 or Soil782|Soil782.peg.2339.
- L-Lactate + Ubiquinone-8 → Ubiquinol-8 + Pyruvate in the cytosol. MNXR101273_c, encoded by Soil782|Soil782.peg.690.
- Ubiquinone + H2O + Pyruvate → CO2 + Ubiquinol + Acetate in the cytosol. MNXR116976_c, encoded by Soil782|Soil782.peg.1993.
- L-Cysteine + O Acetyl L homoserine C6H11NO4 ⇌ Acetate + L-Cystathionine in the cytosol. MNXR95637_c, encoded by Soil782|Soil782.peg.220.
- O Acetyl L homoserine C6H11NO4 + L-selenocysteine ⇌ Acetate + L-selenocystathionine in the cytosol. MNXR95265_c, encoded by Soil782|Soil782.peg.220.
- H2O + L-selenocystathionine ⇌ 2 Ammonium + Pyruvate + seleno-L-homocysteine in the cytosol. MNXR104316_c, encoded by Soil782|Soil782.peg.220 or Soil782|Soil782.peg.1618.
- Pyruvate + Taurine ⇌ L-Alanine + sulfoacetaldehyde in the cytosol. MNXR109738_c, encoded by Soil782|Soil782.peg.2122.
- 4-Aminobutanoate + Pyruvate ⇌ Succinic semialdehyde + L-Alanine in the cytosol. MNXR113544_c, encoded by Soil782|Soil782.peg.2122 or Soil782|Soil782.peg.194.
- Succinic semialdehyde + H2O + NADP+ → 2 H+ + Succinate + NADPH in the cytosol. MNXR104541_c, encoded by Soil782|Soil782.peg.2412 or Soil782|Soil782.peg.3055.
- L-selenocysteine + O-Succinyl-L-homoserine ⇌ Succinate + L-selenocystathionine in the cytosol. MNXR104634_c, encoded by Soil782|Soil782.peg.220.
- seleno-L-homocysteine + L-Serine ⇌ H2O + L-selenocystathionine in the cytosol. MNXR104317_c, encoded by Soil782|Soil782.peg.219.
- H+ + NADPH + Succinyl-CoA ⇌ CoA + Succinic semialdehyde + NADP+ in the cytosol. MNXR104542_c, encoded by Soil782|Soil782.peg.2412.
- 2-Oxoglutarate + Taurine ⇌ sulfoacetaldehyde + 2 L-Glutamate in the cytosol. MNXR107118_c, encoded by Soil782|Soil782.peg.194.
- N2-Acetyl-L-ornithine + L-Glutamate → N-Acetyl-L-glutamate + Ornithine in the cytosol. MNXR102221_c, encoded by Soil782|Soil782.peg.1127.
- Carbamoyl phosphate + Ornithine ⇌ H+ + L-Citrulline + Phosphate in the cytosol. MNXR102137_c, encoded by Soil782|Soil782.peg.2121.
- L-Citrulline + ATP + L-Aspartate → H+ + Diphosphate + AMP + L Argininosuccinate in the cytosol. MNXR95949_c, encoded by Soil782|Soil782.peg.2119.
- ATP + L-Aspartate + Citrulline ⇌ 2 H+ + Diphosphate + AMP + L Argininosuccinate in the cytosol. MNXR141914_c, encoded by Soil782|Soil782.peg.2119.
- Carbamoyl phosphate + Ornithine → H+ + Phosphate + Citrulline in the cytosol. MNXR141874_c, encoded by Soil782|Soil782.peg.2121.
- 2-Oxoglutarate + Ornithine ⇌ L-Glutamate 5-semialdehyde + 2 L-Glutamate in the cytosol. MNXR102220_c, encoded by Soil782|Soil782.peg.2122 or Soil782|Soil782.peg.194.
- H2O + L-Glutamate 5-semialdehyde + NAD+ → 2 H+ + NADH + L-Glutamate in the cytosol. MNXR103352_c, encoded by Soil782|Soil782.peg.2735.
- L-Glutamine + β-D-fructofuranose 6-phosphate ⇌ D-Glucosamine 6-phosphate + L-Glutamate in the cytosol. MNXR100107_c, encoded by Soil782|Soil782.peg.336.
- D-Glucosamine 1-phosphate ⇌ D-Glucosamine 6-phosphate in the cytosol. MNXR102526_c, encoded by Soil782|Soil782.peg.1093.
- D-Glucosamine 6-phosphate + a phosphorylated phosphoglucosamine mutase → glucosamine 1,6-diphosphate + a phosphoglucosamine mutase in the cytosol. MNXR120074_c, encoded by Soil782|Soil782.peg.331.
- glucosamine 1,6-diphosphate + a phosphoglucosamine mutase → D-Glucosamine 1-phosphate + a phosphorylated phosphoglucosamine mutase in the cytosol. MNXR123389_c, encoded by Soil782|Soil782.peg.331.
- 2-Oxoglutarate + L-Phenylalanine ⇌ 3-phenyl-2-oxopropanoate + L-Glutamate in the cytosol. MNXR126234_c, encoded by Soil782|Soil782.peg.891.
- ATP + 7,8-dihydropteroate + 2 L-Glutamate → H+ + 7,8-Dihydrofolate + ADP + Phosphate in the cytosol. MNXR140043_c, encoded by Soil782|Soil782.peg.2672.
- H+ + 7,8-Dihydrofolate + NADPH → NADP+ + Tetrahydrofolate in the cytosol. MNXR139012_c, encoded by Soil782|Soil782.peg.244.
- ATP + Formate + Tetrahydrofolate ⇌ 10-Formyltetrahydrofolate + ADP + Phosphate in the cytosol. MNXR139016_c, encoded by Soil782|Soil782.peg.995.
- H2O + 10-Formyltetrahydrofolate → H+ + Formate + 5,6,7,8-Tetrahydrofolate in the cytosol. MNXR99669_c, encoded by Soil782|Soil782.peg.2501 or Soil782|Soil782.peg.852.
- formamide + H2O ⇌ Ammonium + Formate in the cytosol. MNXR99615_c, encoded by Soil782|Soil782.peg.590.
- ATP + Formate + Tetrahydrofolate ⇌ ADP + Phosphate + a 10-formyltetrahydrofolate in the cytosol. MNXR140053_c, encoded by Soil782|Soil782.peg.995.
- N1-(5-Phospho-D-ribosyl)glycinamide + a 10-formyltetrahydrofolate ⇌ H+ + N2-Formyl-N1-(5-phospho-D-ribosyl)glycinamide + Tetrahydrofolate in the cytosol. MNXR140063_c, encoded by Soil782|Soil782.peg.2527.
- H2O + ATP + L-Glutamine + N2-Formyl-N1-(5-phospho-D-ribosyl)glycinamide → H+ + 5 Phosphoribosylformylglycinamidine + ADP + L-Glutamate + Phosphate in the cytosol. MNXR108904_c, encoded by Soil782|Soil782.peg.1313 and Soil782|Soil782.peg.1314 and Soil782|Soil782.peg.1312.
- 2 H2O + NADP+ + (S)-1-pyrroline-5-carboxylate ⇌ H+ + NADPH + 2 L-Glutamate in the cytosol. MNXR138986_c, encoded by Soil782|Soil782.peg.824 or Soil782|Soil782.peg.2339 or Soil782|Soil782.peg.1806 or Soil782|Soil782.peg.2412 or Soil782|Soil782.peg.2735.
- 2-Oxoglutarate + L-Cysteine ⇌ 3-mercaptopyruvate + 2 L-Glutamate in the cytosol. MNXR96990_c, encoded by Soil782|Soil782.peg.266.
- 3-mercaptopyruvate + 2 Reduced thioredoxin → 2 Oxidized thioredoxin + Pyruvate + hydrogen sulfide in the cytosol. MNXR138585_c, encoded by Soil782|Soil782.peg.1892.
- L-Serine + hydrogen sulfide ⇌ H2O + L-Cysteine in the cytosol. MNXR96986_c, encoded by Soil782|Soil782.peg.219.
- O-Phospho-L-homoserine + L-Cysteine → L-Cystathionine + Phosphate in the cytosol. MNXR97021_c, encoded by Soil782|Soil782.peg.1453 or Soil782|Soil782.peg.220.
- H2O + L-Cystathionine → Ammonium + Pyruvate + L-Homocysteine in the cytosol. MNXR138161_c, encoded by Soil782|Soil782.peg.1618 or Soil782|Soil782.peg.874.
- L-Cysteine + L-Homocysteine → L-Cystathionine + Hydrogen sulfide in the cytosol. MNXR140988_c, encoded by Soil782|Soil782.peg.219.
- O-Succinyl-L-homoserine + Hydrogen sulfide → Homocysteine + Succinate in the cytosol. MNXR104382_c, encoded by Soil782|Soil782.peg.8 or Soil782|Soil782.peg.1290 or Soil782|Soil782.peg.874.
- H2O + L-Homocysteine → 2 Ammonium + 2-Oxobutanoate + hydrogen sulfide in the cytosol. MNXR139032_c, encoded by Soil782|Soil782.peg.220.
- CO2 + ALCTT ⇌ 2 Pyruvate in the cytosol. MNXR106335_c, encoded by Soil782|Soil782.peg.1993 or Soil782|Soil782.peg.1994.
- 2 Ammonium + Chorismate ⇌ H2O + Pyruvate + 2 3 Hydroxyanthranilate in the cytosol. MNXR95844_c, encoded by Soil782|Soil782.peg.1695 or Soil782|Soil782.peg.1692 or Soil782|Soil782.peg.1034.
- Pyruvate + 2 a nucleoside triphosphate ⇌ Phosphoenolpyruvate + NDP in the cytosol. MNXR107441_c, encoded by Soil782|Soil782.peg.1701.
- D-Glycerate 2-phosphate ⇌ H2O + Phosphoenolpyruvate in the cytosol. MNXR97932_c, encoded by Soil782|Soil782.peg.2470.
- H+ + ADP + Phosphoenolpyruvate → Pyruvate + ATP in the cytosol. MNXR103371_c, encoded by Soil782|Soil782.peg.1701.
- 2,4-Diketo-3-deoxy-L-fuconate + H2O ⇌ L-Lactate + Pyruvate in the cytosol. MNXR114011_c, encoded by Soil782|Soil782.peg.1382.
- L-Lactate + Menaquinone 8 → Menaquinol 8 + Pyruvate in the cytosol. MNXR101275_c, encoded by Soil782|Soil782.peg.690.
- L-Lactate + ETR-Quinones → Pyruvate + ETR-Quinols in the cytosol. MNXR116007_c, encoded by Soil782|Soil782.peg.690.
- L-Lactate + 2 an oxidized c-type cytochrome → 2 H+ + Pyruvate + 4 Cytochrome c2 plus in the cytosol. MNXR140098_c, encoded by Soil782|Soil782.peg.690.
- 4 H+ + O2 + 4 Cytochrome c2 plus ⇌ 2 H2O + 4 Ferricytochrome c C42H52FeN8O6S2 in the cytosol. MNXR138955_c, encoded by Soil782|Soil782.peg.2765 or Soil782|Soil782.peg.2766 or Soil782|Soil782.peg.2772.
- 2 H+ + Nitrite + 2 Cytochrome c2 plus → H2O + Nitric oxide + an oxidized c-type cytochrome in the cytosol. MNXR140126_c, encoded by Soil782|Soil782.peg.1239.
- NADH + 2 Nitric oxide + 2 O2 → H+ + 2 Nitrate + NAD+ in the cytosol. MNXR101996_c, encoded by Soil782|Soil782.peg.1238.
- NADH + 2 NO + 2 O2 ⇌ H+ + 2 Nitrate + NAD+ in the cytosol. MNXR134590_c, encoded by Soil782|Soil782.peg.1238.
- 2 NO + 2 O2 + NADPH ⇌ H+ + 2 Nitrate + NADP+ in the cytosol. MNXR134591_c, encoded by Soil782|Soil782.peg.1238.
- Nitrate + 2 a menaquinol → Nitrite + Menaquinone + H2O in the cytosol. MNXR123174_c, encoded by Soil782|Soil782.peg.1233.
- Nitrite + H2O + Acceptor ⇌ Nitrate + Reduced acceptor in the cytosol. MNXR106691_c, encoded by Soil782|Soil782.peg.2316 or Soil782|Soil782.peg.2317 or Soil782|Soil782.peg.1232 or Soil782|Soil782.peg.1233 or Soil782|Soil782.peg.1235.
- 2 H+ + Nitrate + 4 Reducedferredoxin → Nitrite + H2O + 4 Oxidizedferredoxin in the cytosol. MNXR101913_c, encoded by Soil782|Soil782.peg.2316.
- Nitrate + Hydroquinone (C15603) ⇌ Nitrite + H2O + Quinone in the cytosol. MNXR139707_c, encoded by Soil782|Soil782.peg.1232 or Soil782|Soil782.peg.1233 or Soil782|Soil782.peg.1235.
- D-Glucose + Quinone ⇌ D-glucono-1,5-lactone + Hydroquinone (C15603) in the cytosol. MNXR138965_c, encoded by Soil782|Soil782.peg.3123.
- NAD+ + D-glucopyranose ⇌ H+ + NADH + D-glucono-1,5-lactone in the cytosol. MNXR140071_c, encoded by Soil782|Soil782.peg.1805 or Soil782|Soil782.peg.706.
- carbon monoxide + H2O + Quinone ⇌ CO2 + Hydroquinone (C15603) in the cytosol. MNXR139852_c, encoded by Soil782|Soil782.peg.843 or Soil782|Soil782.peg.844.
- (S)-2-hydroxyglutarate + Quinone ⇌ 2-Oxoglutarate + Hydroquinone (C15603) in the cytosol. R12217_c, encoded by Soil782|Soil782.peg.549.
- H+ + Ammonium + 2-Oxoglutarate + NADPH → H2O + NADP+ + L-Glutamate in the cytosol. MNXR100086_c, encoded by Soil782|Soil782.peg.598.
- 2-Oxoglutarate + erythro-4-hydroxy-L-glutamate ⇌ 2 L-Glutamate + (4R)-4-hydroxy-2-oxoglutarate in the cytosol. MNXR109292_c, encoded by Soil782|Soil782.peg.266.
- 4-(methylsulfanyl)-2-oxobutanoate + 2 L-Glutamate ⇌ 2-Oxoglutarate + L-Methionine in the cytosol. MNXR95923_c, encoded by Soil782|Soil782.peg.266 or Soil782|Soil782.peg.2183.
- H+ + NADH + 2-Oxoglutarate + L-Glutamine → NAD+ + 4 L-Glutamate in the cytosol. MNXR100289_c, encoded by Soil782|Soil782.peg.1699 or Soil782|Soil782.peg.1700.
- D-threo-isocitrate + NADP+ ⇌ CO2 + 2-Oxoglutarate + NADPH in the cytosol. MNXR115983_c, encoded by Soil782|Soil782.peg.2510.
- H2O + 2 5 Dioxopentanoate + NAD+ ⇌ H+ + NADH + 2-Oxoglutarate in the cytosol. R11768_c, encoded by Soil782|Soil782.peg.824 or Soil782|Soil782.peg.2339 or Soil782|Soil782.peg.1806 or Soil782|Soil782.peg.2412 or Soil782|Soil782.peg.193.
- 4-(methylsulfanyl)-2-oxobutanoate + L-Glutamine ⇌ 2-oxoglutaramate + L-Methionine in the cytosol. MNXR119519_c, encoded by Soil782|Soil782.peg.2064.
- H2O + 2-oxoglutaramate → 2 Ammonium + 2-Oxoglutarate in the cytosol. MNXR105306_c, encoded by Soil782|Soil782.peg.1259.
- H2O + L-Methionine → 2 Ammonium + 2-Oxobutanoate + methanethiol in the cytosol. MNXR101474_c, encoded by Soil782|Soil782.peg.220 or Soil782|Soil782.peg.874 or Soil782|Soil782.peg.1290 or Soil782|Soil782.peg.8.
- (S)-2-Methylbutanoyl-CoA + Acceptor ⇌ Reduced acceptor + Trans-2-Methylbut-2-enoyl-CoA in the cytosol. MNXR108000_c, encoded by Soil782|Soil782.peg.2206 or Soil782|Soil782.peg.3244.
- Glutaryl-CoA + Acceptor ⇌ Reduced acceptor + (E)-glutaconyl-CoA in the cytosol. MNXR109695_c, encoded by Soil782|Soil782.peg.2206 or Soil782|Soil782.peg.554.
- all-trans-4,4'-diaponeurosporene + 3 Reduced acceptor + 3 O2 → 4 H2O + 4,4'-diaponeurosporenoate + 3 Acceptor in the cytosol. MNXR111252_c, encoded by Soil782|Soil782.peg.1395.
- Reduced acceptor + O2 + 4,4'-diaponeurosporenal ⇌ H2O + 4,4'-diaponeurosporenoate + Acceptor in the cytosol. MNXR113138_c, encoded by Soil782|Soil782.peg.1395.
- Glycolate + Acceptor → Glyoxylate + Donor-H2 in the cytosol. MNXR115944_c, encoded by Soil782|Soil782.peg.640 or Soil782|Soil782.peg.3262.
- H+ + NADPH + Acceptor ⇌ NADP+ + Donor-H2 in the cytosol. MNXR116083_c, encoded by Soil782|Soil782.peg.1386 or Soil782|Soil782.peg.853.
- H2O + Glyoxylate + NAD+ → 2 H+ + NADH + Oxalate in the cytosol. MNXR100304_c, encoded by Soil782|Soil782.peg.2339.
- H+ + NADH + Glyoxylate → Glycolate + NAD+ in the cytosol. MNXR100331_c, encoded by Soil782|Soil782.peg.1799.
- Glycolate + O2 → Hydrogen peroxide + Glyoxylate in the cytosol. MNXR100338_c, encoded by Soil782|Soil782.peg.3262 or Soil782|Soil782.peg.640.
- H+ + NADPH + Glyoxylate → Glycolate + NADP+ in the cytosol. MNXR100332_c, encoded by Soil782|Soil782.peg.1799.
- Glycolate + Ubiquinone-8 → Ubiquinol-8 + Glyoxylate in the cytosol. MNXR100339_c, encoded by Soil782|Soil782.peg.3262.
- Glycolate + Menaquinone 8 → Menaquinol 8 + Glyoxylate in the cytosol. MNXR100340_c, encoded by Soil782|Soil782.peg.3262.
- 2-Demethylmenaquinone 8 + Glycolate → 2-Demethylmenaquinol 8 + Glyoxylate in the cytosol. MNXR100341_c, encoded by Soil782|Soil782.peg.3262.
- Glycolate + ETR-Quinones → Glyoxylate + ETR-Quinols in the cytosol. MNXR123402_c, encoded by Soil782|Soil782.peg.640 or Soil782|Soil782.peg.3262.
- H+ + Formate + Acceptor → CO2 + Donor-H2 in the cytosol. MNXR123169_c, encoded by Soil782|Soil782.peg.3024.
- H2O + D-Glyceraldehyde + Acceptor → H+ + (R)-Glycerate + Donor-H2 in the cytosol. MNXR115936_c, encoded by Soil782|Soil782.peg.824 or Soil782|Soil782.peg.2339 or Soil782|Soil782.peg.1806 or Soil782|Soil782.peg.2412 or Soil782|Soil782.peg.193.
- (R)-Glycerate + ATP → H+ + D-Glycerate 2-phosphate + ADP in the cytosol. MNXR100329_c, encoded by Soil782|Soil782.peg.687.
- D-Glycerate 2-phosphate ⇌ 3-Phospho-D-glycerate in the cytosol. MNXR102547_c, encoded by Soil782|Soil782.peg.1456 or Soil782|Soil782.peg.1615 or Soil782|Soil782.peg.1631 or Soil782|Soil782.peg.1636.
- a [protein]-L-histidine + 2,3-diphospho-D-glycerate ⇌ 3-Phospho-D-glycerate + a [protein]-Nπ-phospho-L-histidine in the cytosol. MNXR119409_c, encoded by Soil782|Soil782.peg.1456.
- D-Glycerate 2-phosphate + a [protein]-Nπ-phospho-L-histidine ⇌ a [protein]-L-histidine + 2,3-diphospho-D-glycerate in the cytosol. MNXR119408_c, encoded by Soil782|Soil782.peg.1456.
- ATP + a [protein]-L-histidine → H+ + ADP + a [protein]-N-phospho-L-histidine in the cytosol. MNXR115210_c, encoded by Soil782|Soil782.peg.264 or Soil782|Soil782.peg.902.
- H2O + a [protein]-N-phospho-L-histidine → a [protein]-L-histidine + Phosphate in the cytosol. MNXR120680_c, encoded by Soil782|Soil782.peg.1425.
- all-trans-4,4'-diaponeurosporene + 2 Reduced acceptor + 2 O2 ⇌ 3 H2O + 4,4'-diaponeurosporenal + 2 Acceptor in the cytosol. MNXR113137_c, encoded by Soil782|Soil782.peg.1395.
- H+ + (E)-glutaconyl-CoA → CO2 + Crotonoyl-CoA in the cytosol. MNXR107899_c, encoded by Soil782|Soil782.peg.1405 or Soil782|Soil782.peg.554.
- H+ + Glutaryl-CoA + an oxidized electron-transfer flavoprotein ⇌ (E)-glutaconyl-CoA + a reduced electron-transfer flavoprotein in the cytosol. MNXR115931_c, encoded by Soil782|Soil782.peg.1405 or Soil782|Soil782.peg.554.
- H+ + 2-Methylbutanoyl-CoA + an oxidized electron-transfer flavoprotein ⇌ Trans-2-Methylbut-2-enoyl-CoA + a reduced electron-transfer flavoprotein in the cytosol. MNXR115026_c, encoded by Soil782|Soil782.peg.2206.
- H+ + Octanoyl-CoA (n-C8:0CoA) + an oxidized electron-transfer flavoprotein ⇌ Trans-Oct-2-enoyl-CoA + a reduced electron-transfer flavoprotein in the cytosol. MNXR118568_c, encoded by Soil782|Soil782.peg.1775 or Soil782|Soil782.peg.2206 or Soil782|Soil782.peg.3244.
- H+ + Dodecanoyl-CoA (n-C12:0CoA) + an oxidized electron-transfer flavoprotein ⇌ Trans-Dodec-2-enoyl-CoA + a reduced electron-transfer flavoprotein in the cytosol. MNXR118590_c, encoded by Soil782|Soil782.peg.1775 or Soil782|Soil782.peg.2206 or Soil782|Soil782.peg.3244.
- H+ + cyclohexane-1-carbonyl-CoA + an oxidized electron-transfer flavoprotein ⇌ cyclohex-1-ene-1-carbonyl-CoA + a reduced electron-transfer flavoprotein in the cytosol. MNXR116210_c, encoded by Soil782|Soil782.peg.2206 or Soil782|Soil782.peg.3244.
- cyclohexane-1-carbonyl-CoA + Electron-transferring flavoprotein ⇌ cyclohex-1-ene-1-carbonyl-CoA + Reduced electron-transferring flavoprotein in the cytosol. MNXR113928_c, encoded by Soil782|Soil782.peg.2206 or Soil782|Soil782.peg.3244.
- Propanoyl-CoA + Electron-transferring flavoprotein ⇌ Acrylyl CoA + Reduced electron-transferring flavoprotein in the cytosol. MNXR139277_c, encoded by Soil782|Soil782.peg.2206 or Soil782|Soil782.peg.3244.
- Glutaryl-CoA + Electron-transferring flavoprotein ⇌ (E)-glutaconyl-CoA + Reduced electron-transferring flavoprotein in the cytosol. MNXR113456_c, encoded by Soil782|Soil782.peg.554 or Soil782|Soil782.peg.2230.
- (S)-3-Hydroxydodecanoyl-CoA ⇌ H2O + Trans-Dodec-2-enoyl-CoA in the cytosol. MNXR97890_c, encoded by Soil782|Soil782.peg.1052 or Soil782|Soil782.peg.115 or Soil782|Soil782.peg.141 or Soil782|Soil782.peg.2676.
- FAD + Octanoyl-CoA (n-C8:0CoA) ⇌ FADH2 + Trans-Oct-2-enoyl-CoA in the cytosol. MNXR95304_c, encoded by Soil782|Soil782.peg.3244.
- Menaquinone + (S)-Dihydroorotate → Orotate + 2 a menaquinol in the cytosol. MNXR123317_c, encoded by Soil782|Soil782.peg.2761.
- Menaquinone 6 + (S)-Dihydroorotate ⇌ Orotate + Menaquinol 6 in the cytosol. MNXR97419_c, encoded by Soil782|Soil782.peg.2761.
- Diphosphate + Orotidine 5'-phosphate ⇌ Orotate + 5-Phospho-alpha-D-ribose 1-diphosphate in the cytosol. MNXR102231_c, encoded by Soil782|Soil782.peg.1222.
- Adenine + 5-Phospho-alpha-D-ribose 1-diphosphate → Diphosphate + AMP in the cytosol. MNXR95482_c, encoded by Soil782|Soil782.peg.2885.
- ATP + 5-Phospho-alpha-D-ribose 1-diphosphate → Diphosphate + 1-(5-Phosphoribosyl)-ATP in the cytosol. MNXR96132_c, encoded by Soil782|Soil782.peg.1688.
- 1-(5-Phosphoribosyl)-ATP + H2O → H+ + Diphosphate + 1-(5-Phosphoribosyl)-AMP in the cytosol. MNXR103155_c, encoded by Soil782|Soil782.peg.1687.
- 1-(5-Phosphoribosyl)-AMP + H2O → 1-(5-Phosphoribosyl)-5-[(5-phosphoribosylamino)methylideneamino]imidazole-4-carboxamide in the cytosol. MNXR103154_c, encoded by Soil782|Soil782.peg.1691.
- 1-(5-Phosphoribosyl)-5-[(5-phosphoribosylamino)methylideneamino]imidazole-4-carboxamide → 5-[(5-phospho-1-deoxyribulos-1-ylamino)methylideneamino]-1-(5-phosphoribosyl)imidazole-4-carboxamide in the cytosol. MNXR103169_c, encoded by Soil782|Soil782.peg.2142.
- 5-[(5-phospho-1-deoxyribulos-1-ylamino)methylideneamino]-1-(5-phosphoribosyl)imidazole-4-carboxamide + L-Glutamine → H+ + D-erythro-1-(Imidazol-4-yl)glycerol 3-phosphate + 5-Amino-1-(5-Phospho-D-ribosyl)imidazole-4-carboxamide + L-Glutamate in the cytosol. MNXR100811_c, encoded by Soil782|Soil782.peg.1689.
- D-erythro-1-(Imidazol-4-yl)glycerol 3-phosphate → 3-(Imidazol-4-yl)-2-oxopropyl phosphate + H2O in the cytosol. MNXR100813_c, encoded by Soil782|Soil782.peg.2145.
- H2O + L-Glutamine + 5-Phospho-alpha-D-ribose 1-diphosphate → Diphosphate + L-Glutamate + 5-Phospho-beta-D-ribosylamine in the cytosol. MNXR100287_c, encoded by Soil782|Soil782.peg.2144 or Soil782|Soil782.peg.41.
- Glycine + ATP + 5-Phospho-beta-D-ribosylamine → H+ + N1-(5-Phospho-D-ribosyl)glycinamide + ADP + Phosphate in the cytosol. MNXR103139_c, encoded by Soil782|Soil782.peg.47.
- 10-Formyltetrahydrofolate + N1-(5-Phospho-D-ribosyl)glycinamide ⇌ H+ + N2-Formyl-N1-(5-phospho-D-ribosyl)glycinamide + Tetrahydrofolate in the cytosol. MNXR139268_c, encoded by Soil782|Soil782.peg.2527.
- H2O + ATP + L-Glutamine + N2-Formyl-N1-(5-phospho-D-ribosyl)glycinamide → H+ + 2-(formamido)-N1-(5-phospho-β-D-ribosyl)acetamidine + ADP + 2 L-Glutamate + Phosphate in the cytosol. MNXR139278_c, encoded by Soil782|Soil782.peg.1313 or Soil782|Soil782.peg.1312.
- ATP + 2-(formamido)-N1-(5-phospho-β-D-ribosyl)acetamidine → H+ + AIR + ADP + Phosphate in the cytosol. MNXR139261_c, encoded by Soil782|Soil782.peg.40.
- S Aminomethyldihydrolipoylprotein CH6NS2X + Tetrahydrofolate → Ammonium + 5 10 Methylenetetrahydrofolate + Dihydrolipolprotein H2S2X in the cytosol. MNXR142211_c, encoded by Soil782|Soil782.peg.1511 or (Soil782|Soil782.peg.847 and Soil782|Soil782.peg.985) or Soil782|Soil782.peg.846.
- NAD+ + Dihydrolipolprotein H2S2X → H+ + NADH + Lipoylprotein S2X in the cytosol. MNXR100069_c, encoded by Soil782|Soil782.peg.2319 or Soil782|Soil782.peg.491.
- H+ + Glycine + Lipoylprotein S2X → CO2 + S Aminomethyldihydrolipoylprotein CH6NS2X in the cytosol. MNXR100067_c, encoded by Soil782|Soil782.peg.986.
- 5,6,7,8-Tetrahydrofolate + S Aminomethyldihydrolipoylprotein CH6NS2X → Ammonium + 5,10-Methylenetetrahydrofolate + Dihydrolipolprotein H2S2X in the cytosol. MNXR100068_c, encoded by Soil782|Soil782.peg.846 or Soil782|Soil782.peg.985.
- L-Serine + 5,6,7,8-Tetrahydrofolate ⇌ 5,10-Methylenetetrahydrofolate + H2O + Glycine in the cytosol. MNXR100142_c, encoded by Soil782|Soil782.peg.2500 or Soil782|Soil782.peg.848.
- 5,10-Methylenetetrahydrofolate + NADP+ ⇌ 5,10-Methenyltetrahydrofolate + NADPH in the cytosol. MNXR101749_c, encoded by Soil782|Soil782.peg.2498.
- H2O + 5,10-Methenyltetrahydrofolate ⇌ H+ + 10-Formyltetrahydrofolate in the cytosol. MNXR101748_c, encoded by Soil782|Soil782.peg.2498 or Soil782|Soil782.peg.995.
- H2O + 10-Formyltetrahydrofolate → H+ + Formate + Tetrahydrofolate in the cytosol. MNXR139017_c, encoded by Soil782|Soil782.peg.852 or Soil782|Soil782.peg.2501.
- Formate + NADP+ ⇌ CO2 + NADPH in the cytosol. MNXR106403_c, encoded by Soil782|Soil782.peg.2316.
- H+ + NADH + trichloroethene + 2 H2O + O2 ⇌ 2 Formate + 6 Chloride + NAD+ in the cytosol. MNXR112589_c, encoded by Soil782|Soil782.peg.3132.
- H2O + 3-Methyl-2-oxobutanoate + 5 10 Methylenetetrahydrofolate ⇌ 2-Dehydropantoate + Tetrahydrofolate in the cytosol. MNXR141870_c, encoded by Soil782|Soil782.peg.1559.
- Glycine + NAD+ + Tetrahydrofolate ⇌ NADH + CO2 + Ammonium + a 5,10-methylenetetrahydrofolate in the cytosol. MNXR140064_c, encoded by Soil782|Soil782.peg.847.
- Tetrahydrofolate + a [glycine-cleavage complex H protein] N6-aminomethyldihydrolipoyl-L-lysine ⇌ Ammonium + a 5,10-methylenetetrahydrofolate + a [glycine-cleavage complex H protein] N6-dihydrolipoyl-L-lysine in the cytosol. MNXR140065_c, encoded by Soil782|Soil782.peg.847 or Soil782|Soil782.peg.985 or Soil782|Soil782.peg.846.
- NAD+ + a [glycine-cleavage complex H protein] N6-dihydrolipoyl-L-lysine ⇌ H+ + NADH + a [glycine-cleavage complex H protein] N6-lipoyl-L-lysine in the cytosol. MNXR122405_c, encoded by Soil782|Soil782.peg.847.
- H+ + Glycine + a [glycine-cleavage complex H protein] N6-lipoyl-L-lysine ⇌ CO2 + a [glycine-cleavage complex H protein] N6-aminomethyldihydrolipoyl-L-lysine in the cytosol. MNXR115908_c, encoded by Soil782|Soil782.peg.847 or Soil782|Soil782.peg.986 or Soil782|Soil782.peg.845.
- L-Serine + Tetrahydrofolate ⇌ H2O + Glycine + a 5,10-methylenetetrahydrofolate in the cytosol. MNXR140084_c, encoded by Soil782|Soil782.peg.848.
- DUMP + a 5,10-methylenetetrahydrofolate → DTMP + 7,8-Dihydrofolate in the cytosol. MNXR141008_c, encoded by Soil782|Soil782.peg.245.
- H2O + 3-Methyl-2-oxobutanoate + a 5,10-methylenetetrahydrofolate ⇌ 2-Dehydropantoate + Tetrahydrofolate in the cytosol. MNXR139957_c, encoded by Soil782|Soil782.peg.1559.
- H+ + NADPH + 2-Dehydropantoate → NADP+ + (R)-Pantoate in the cytosol. MNXR97779_c, encoded by Soil782|Soil782.peg.1995.
- NADP+ + Pantoate ⇌ H+ + NADPH + 2-Dehydropantoate in the cytosol. MNXR141943_c, encoded by Soil782|Soil782.peg.1995.
- NADP+ + a 5,10-methylenetetrahydrofolate ⇌ 5,10-Methenyltetrahydrofolate + NADPH in the cytosol. MNXR140119_c, encoded by Soil782|Soil782.peg.2498.
- NADP+ + 5 10 Methylenetetrahydrofolate ⇌ 5,10-Methenyltetrahydrofolate + NADPH in the cytosol. MNXR141865_c, encoded by Soil782|Soil782.peg.2498 and Soil782|Soil782.peg.2498.
- H2O + 5,10-Methenyltetrahydrofolate ⇌ H+ + a 10-formyltetrahydrofolate in the cytosol. MNXR140117_c, encoded by Soil782|Soil782.peg.2498.
- H2O + a 10-formyltetrahydrofolate → H+ + Formate + Tetrahydrofolate in the cytosol. MNXR140056_c, encoded by Soil782|Soil782.peg.852 or Soil782|Soil782.peg.2501.
- Glycine + 5,6,7,8-Tetrahydrofolate + NAD+ → NADH + CO2 + Ammonium + 5,10-Methylenetetrahydrofolate in the cytosol. MNXR100330_c, encoded by Soil782|Soil782.peg.1511 or Soil782|Soil782.peg.845 or Soil782|Soil782.peg.846 or Soil782|Soil782.peg.985 or (Soil782|Soil782.peg.491 and Soil782|Soil782.peg.847) or (Soil782|Soil782.peg.491 and Soil782|Soil782.peg.847 and Soil782|Soil782.peg.985).
- 5,10-Methylenetetrahydrofolate + NAD+ → NADH + 5,10-Methenyltetrahydrofolate in the cytosol. MNXR101750_c, encoded by Soil782|Soil782.peg.2498 or Soil782|Soil782.peg.3050.
- 2 H+ + 5,10-Methylenetetrahydrofolate + NADPH → 5-Methyltetrahydrofolate + NADP+ in the cytosol. MNXR101752_c, encoded by Soil782|Soil782.peg.1622.
- 5-Methyltetrahydrofolate + NADP+ ⇌ H+ + NADPH + 5 10 Methylenetetrahydrofolate in the cytosol. MNXR141868_c, encoded by Soil782|Soil782.peg.851 or Soil782|Soil782.peg.1622.
- 5-Methyltetrahydrofolate + NAD+ ⇌ H+ + NADH + 5 10 Methylenetetrahydrofolate in the cytosol. MNXR142121_c, encoded by Soil782|Soil782.peg.1622 or Soil782|Soil782.peg.851.
- DUMP + 5 10 Methylenetetrahydrofolate → DTMP + 7,8-Dihydrofolate in the cytosol. MNXR141921_c, encoded by Soil782|Soil782.peg.245.
- H2O + Glycine + O2 → Ammonium + Hydrogen peroxide + Glyoxylate in the cytosol. MNXR100352_c, encoded by Soil782|Soil782.peg.2823.
- Glycine → 3 H+ + Iminoglycine in the cytosol. MNXR135560_c, encoded by Soil782|Soil782.peg.2823.
- Glycine + O2 ⇌ 2 Iminoglycine + Hydrogen peroxide in the cytosol. MNXR111096_c, encoded by Soil782|Soil782.peg.2823.
- H+ + Glycine + Succinyl-CoA → CoA + CO2 + 5-Amino-4-oxopentanoate in the cytosol. MNXR95695_c, encoded by Soil782|Soil782.peg.993.
- H+ + Nicotinate + 5-Phospho-alpha-D-ribose 1-diphosphate → Diphosphate + Nicotinate D-ribonucleotide in the cytosol. MNXR101910_c, encoded by Soil782|Soil782.peg.1945.
- Nicotinate D-ribonucleotide + H2O → Nicotinate D ribonucleoside + Phosphate in the cytosol. MNXR102027_c, encoded by Soil782|Soil782.peg.1434.
- Nicotinate D ribonucleoside + Phosphate ⇌ H+ + Nicotinate + Alpha-D-Ribose 1-phosphate in the cytosol. MNXR102011_c, encoded by Soil782|Soil782.peg.2320.
- H2O + Nicotinate + ATP + 5-Phospho-alpha-D-ribose 1-diphosphate → Diphosphate + Nicotinate D-ribonucleotide + ADP + Phosphate in the cytosol. MNXR101909_c, encoded by Soil782|Soil782.peg.1945.
- H+ + Nicotinate D-ribonucleotide + ATP → Diphosphate + Deamino-NAD+ in the cytosol. MNXR101978_c, encoded by Soil782|Soil782.peg.1612.
- Ammonium + ATP + Deamino-NAD+ → H+ + Diphosphate + AMP + NAD+ in the cytosol. MNXR101897_c, encoded by Soil782|Soil782.peg.1202.
- H2O + ATP + Deamino-NAD+ + L-Glutamine → H+ + Diphosphate + AMP + NAD+ + L-Glutamate in the cytosol. MNXR97678_c, encoded by Soil782|Soil782.peg.1202.
- H2O + Deamino-NAD+ ⇌ AMP + Nicotinate D-ribonucleotide in the cytosol. MNXR97624_c, encoded by Soil782|Soil782.peg.2848.
- Adenosine + Phosphate ⇌ Adenine + Alpha-D-Ribose 1-phosphate in the cytosol. MNXR103343_c, encoded by Soil782|Soil782.peg.2320.
- H+ + Adenine + H2O → Ammonium + Hypoxanthine in the cytosol. MNXR95443_c, encoded by Soil782|Soil782.peg.836.
- Inosine + Phosphate ⇌ Hypoxanthine + Alpha-D-Ribose 1-phosphate in the cytosol. MNXR103347_c, encoded by Soil782|Soil782.peg.2320.